# Secondary Metabolites: Leucine Biosynthesis (SMP0465716)

Organism: Pseudomonas fluorescens SBW25
Category: Metabolite Pathway / Metabolic
Propagated by homology from SMP0000996

## Description
Leucine biosynthesis involves a five-step conversion process starting with a 3-methyl-2-oxovaleric acid interacting with acetyl-CoA and a water molecule through a 2-isopropylmalate synthase resulting in Coenzyme A, hydrogen Ion and 2-isopropylmalic acid. The latter compound reacts with isopropylmalate isomerase which dehydrates the compound resulting in a Isopropylmaleate. This compound reacts with water through a isopropylmalate isomerase resulting in 3-isopropylmalate. This compound interacts with a NAD-driven D-malate / 3-isopropylmalate dehydrogenase results in 2-isopropyl-3-oxosuccinate. This compound interacts spontaneously with hydrogen resulting in the release of carbon dioxide and ketoleucine. Ketoleucine interacts in a reversible reaction with L-glutamic acid through a branched-chain amino-acid aminotransferase resulting in Oxoglutaric acid and L-leucine. 2-isopropylmalate synthase and terminal transaminase TyrB can both be suppressed by leucine. 2-keto-isovalerate and tyrosine can both inhibit the TyrB, which lead to absence of IlvE activity. Without IlvE activity, 2-ketoisocaproate could not convert to leucine since branched-chain amino-acid aminotransferase (IlvE) is the only enzyme to facilitate the reaction.